One subsystem of Path2Models BMID000000140430, a genome-scale metabolic model of Methylomicrobium alcaliphilum (strain DSM 19304 / NCIMB 14124 / VKM B-2133 / 20Z): 16 reactions and 20 genes.
The model assigns no subsystems; reactions are grouped by the KEGG pathway of their KEGG reaction, so a group may be only a fragment of its pathway. Arrows are two-way because the pipeline did not curate directions.

- H(+) + crotonoyl-CoA(4-) + FADH2 <-> H(+) + butanoyl-CoA + FAD in the intracellular. Butanoyl-CoA:oxygen 2-oxidoreductase (EC 1.3.3.6, 1.3.8.1, 1.3.8.7, 1.3.99.-, 1.3.99.2, 1.3.99.3), encoded by MEALZ_0452.
- H(+) + NADH(2-) + crotonoyl-CoA(4-) <-> butanoyl-CoA + NAD(+) in the intracellular. Butanoyl-CoA:(acceptor) 2,3-oxidoreductase (EC 1.3.1.44, 1.3.8.1, 1.3.99.2), encoded by MEALZ_0452.
- acetyl-CoA(4-) + butyrate <-> butanoyl-CoA + acetate in the intracellular. Butanoyl-CoA:acetate CoA-transferase (EC 2.8.3.8), no gene assigned.
- H(+) + NADH(2-) + acetoacetyl-CoA(4-) <-> (S)-3-hydroxybutanoyl-CoA(4-) + NAD(+) in the intracellular. (S)-3-Hydroxybutanoyl-CoA:NAD+ oxidoreductase (EC 1.1.1.157, 1.1.1.211, 1.1.1.35), encoded by MEALZ_0453.
- H(+) + acetoacetyl-CoA(4-) + NADPH <-> (S)-3-hydroxybutanoyl-CoA(4-) + NADP(+) in the intracellular. (S)-3-Hydroxybutanoyl-CoA:NADP+ oxidoreductase (EC 1.1.1.157, 1.1.1.35), encoded by MEALZ_0453.
- 2 H(+) + succinate(2-) + NADPH <-> 4-oxobutanoate + H2O + NADP(+) in the intracellular. Succinate-semialdehyde:NADP+ oxidoreductase (EC 1.2.1.16, 1.2.1.79), encoded by MEALZ_1576 or MEALZ_3979 or MetaCyc_GJFB_1591_MONOMER or MetaCyc_GJFB_4005_MONOMER.
- H(+) + butanal + NADPH <-> butan-1-ol + NADP(+) in the intracellular. R03545 (EC 1.1.1.-), no gene assigned.
- H(+) + NADH(2-) + butanal <-> butan-1-ol + NAD(+) in the intracellular. R03544 (EC 1.1.1.-), no gene assigned.
- 2 H(+) + NADH(2-) + succinate(2-) <-> 4-oxobutanoate + H2O + NAD(+) in the intracellular. Succinate-semialdehyde:NAD+ oxidoreductase (EC 1.2.1.16, 1.2.1.24), encoded by MEALZ_1576 or MEALZ_3979.
- 4-oxobutanoate + L-glutamate <-> 4-aminobutanoate + 2-oxoglutarate in the intracellular. 4-aminobutanoate:2-oxoglutarate aminotransferase (EC 2.6.1.19), encoded by MetaCyc_GJFB_4003_MONOMER.
- succinate(2-) + Ubiquinone <-> Ubiquinol + fumarate(2-) in the intracellular. Succinate:ubiquinone oxidoreductase (EC 1.3.5.1), encoded by MEALZ_2679 or MEALZ_2680 or MEALZ_2681 or MEALZ_2682.
- fumarate(2-) <-> maleate(2-) in the intracellular. Maleate cis-trans-isomerase (EC 5.2.1.1), no gene assigned.
- H2O + crotonoyl-CoA(4-) <-> (R)-3-hydroxybutanoyl-CoA(4-) in the intracellular. (3R)-3-Hydroxybutanoyl-CoA hydro-lyase (EC 1.1.1.36, 4.2.1.55), no gene assigned.
- H(+) + 2 pyruvate <-> CO(2) + 2-acetyllactate in the intracellular. pyruvate:pyruvate acetaldehydetransferase (decarboxylating) (EC 2.2.1.6, 4.1.3.18), encoded by MEALZ_3315 or MEALZ_3316 or MetaCyc_GJFB_3332_MONOMER or MetaCyc_GJFB_3333_MONOMER.
- H(+) + CO(2) + reduced ferredoxin + acetyl-CoA(4-) <-> CoA + oxidized ferredoxin + pyruvate in the intracellular. pyruvate:ferredoxin 2-oxidoreductase (CoA-acetylating) (EC 1.2.7.-, 1.2.7.1), encoded by MEALZ_1357 or MEALZ_1358 or MEALZ_1359 or MEALZ_1578 or MEALZ_3939.
- CoA + pyruvate <-> acetyl-CoA(4-) + formate in the intracellular. Acetyl-CoA:formate C-acetyltransferase (EC 1.97.1.4, 2.3.1.54), encoded by MEALZ_1357 or MEALZ_1358 or MEALZ_1359 or MEALZ_1578.

Subsystem: Butanoate metabolism